Nucleotide excision repair - Acinetobacter baumannii 1656-2
KEGG pathway abx03420
Organism: Acinetobacter baumannii 1656-2 (Prokaryotes > Bacteria > other Gammaproteobacteria > Acinetobacter)
The steps and any description are KEGG's general ones. This genome's genes are matched to them by orthology.
Class: Genetic Information Processing > Replication and repair

Genes
* ABK1_2109: Transcription-repair coupling protein [K03723; EC 5.6.2.4]
* ABK1_3541: Excinuclease ABC subunit A [K03701]
* ABK1_2836: uvrB [K03702]
* ABK1_0353: uvrC [K03703]
* ABK1_0483: ATP-dependent DNA helicase [K03657; EC 5.6.2.4]
* ABK1_0652: DNA polymerase I [K02335; EC 2.7.7.7]
* ABK1_0797: DNA ligase [K01972; EC 6.5.1.2]
